Pathway: Degradation of aromatic compounds - Elizabethkingia sp. 2-6
KEGG pathway elz01220
Organism: Elizabethkingia sp. 2-6 (Prokaryotes > Bacteria > Bacteroidota > Elizabethkingia)
Derived from the reference map by orthology, which does not show that the pathway is active here.
Class: Pathway map

Microorganisms are known to be capable of degrading diverse chemical substances including man-made chemicals in the environment that are mostly aromatic compounds. This diagram illustrates combination patterns of reaction modules for biodegradation of aromatic compounds, consisting of three main types of ring dihydroxylation modules, followed by meta- or ortho-cleavage modules, together with an optional preprocessing module for converting methyl group to carboxyl group on the aromatic ring.

Reactions
- 5-Carboxymethyl-2-hydroxymuconate <=> 5-Carboxy-2-oxohept-3-enedioate (R04379, EC 5.3.3.10). Catalysed by 5-carboxymethyl-2-hydroxymuconate isomerase: FCS00_08295.
- 1-Hydroxymethylnaphthalene => 1-Naphthaldehyde. 1-Hydroxymethylnaphthalene + NAD+ <=> 1-Naphthaldehyde + NADH + H+ (R06917, EC 1.1.1.1). Catalysed by alcohol dehydrogenase, propanol-preferring: adhP (FCS00_15460).
- (2-Naphthyl)methanol => 2-Naphthaldehyde. (2-Naphthyl)methanol + NAD+ <=> 2-Naphthaldehyde + NADH + H+ (R06927, EC 1.1.1.1). Catalysed by alcohol dehydrogenase, propanol-preferring: adhP.
